cleanWorkspace (franciscozorrilla/Chalmers-iGEM2018): Glycerophospholipid metabolism (part 4 of 4)
Organism: an organism or community that the file does not name
493 reactions and 44 genes.

reaction | equation | compartment | EC | gene rule | PMID
r_2507: phosphatidyl-N,N-dimethylethanolamine methyltransferase (1-18:1, 2-16:1), ER membrane | S-adenosyl-L-methionine + phosphatidyl-N,N-dimethylethanolamine (1-18:1, 2-16:1) → H+ + S-adenosyl-L-homocysteine + phosphatidylcholine (1-18:1, 2-16:1) | system | 2.1.1.17, 2.1.1.71 | KQC42909.1 | -
r_3025: PC phospholipase B (1-18:1, 2-16:1), ER membrane | water + phosphatidylcholine (1-18:1, 2-16:1) → H+ + palmitoleate + 1-acylglycerophosphocholine (18:1) | system | 3.1.1.3, 3.1.1.5 | KQC41069.1 or KQC41147.1 or KQC41715.1 or KQC41772.1 or KQC41773.1 or KQC42546.1 | -
r_3107: PC phospholipase D (1-18:1, 2-16:1), cell envelope | water + phosphatidylcholine (1-18:1, 2-16:1) → choline + H+ + phosphatidate (1-18:1, 2-16:1) | system | 3.1.4.4 | KQC42600.1 | -
r_3049: PE phospholipase B (1-18:1, 2-16:1), cell envelope | water + phosphatidylethanolamine (1-18:1, 2-16:1) → H+ + palmitoleate + 1-acylglycerophosphoethanolamine (18:1) | system | 3.1.1.3, 3.1.1.5 | KQC41069.1 or KQC41147.1 or KQC41772.1 or KQC41773.1 or KQC42546.1 | -
r_3057: LPE phospholipase B (18:1), cell envelope | water + 1-acylglycerophosphoethanolamine (18:1) → H+ + oleate + sn-glycero-3-phosphoethanolamine | system | 3.1.1.5 | KQC41147.1 or KQC41772.1 or KQC41773.1 | -
r_3061: PS phospholipase B (1-18:1, 2-16:1), cell envelope | water + phosphatidyl-L-serine (1-18:1, 2-16:1) → H+ + palmitoleate + 1-acylglycerophosphoserine (18:1) | system | 3.1.1.5 | KQC41147.1 or KQC41772.1 or KQC41773.1 | -
r_3069: LPS phospholipase B (18:1), cell envelope | water + 1-acylglycerophosphoserine (18:1) → H+ + oleate + sn-glycero-3-phosphoserine | system | 3.1.1.5 | KQC41147.1 or KQC41772.1 or KQC41773.1 | -
r_2457: PI synthase (1-18:1, 2-16:1), ER membrane | myo-inositol + CDP-diacylglycerol (1-18:1, 2-16:1) → CMP + H+ + 1-phosphatidyl-1D-myo-inositol (1-18:1, 2-16:1) | system | 2.7.8.11 | KQC40712.1 | -
r_3073: PI phospholipase B (1-18:1, 2-16:1), cell envelope | water + 1-phosphatidyl-1D-myo-inositol (1-18:1, 2-16:1) → H+ + palmitoleate + 1-acylglycerophosphoinositol (18:1) | system | 3.1.1.5 | KQC41147.1 or KQC41772.1 or KQC41773.1 | -
r_3081: LPI phospholipase B (18:1), cell envelope | water + 1-acylglycerophosphoinositol (18:1) → 1-(sn-glycero-3-phospho)-1D-myo-inositol + H+ + oleate | system | 3.1.1.5 | KQC41147.1 or KQC41772.1 or KQC41773.1 | -
r_2539: phosphatidylglycerolphosphate synthase (1-18:1, 2-16:1), mitochondrial membrane | glycerol 3-phosphate + CDP-diacylglycerol (1-18:1, 2-16:1) → CMP + H+ + 3-(3-sn-phosphatidyl)-sn-glycerol 1-phosphate (1-18:1, 2-16:1) | system | 2.7.8.5 | KQC45272.1 | -
r_2545: PGP phosphatase (1-18:1, 2-16:1), mitochondrial membrane | water + 3-(3-sn-phosphatidyl)-sn-glycerol 1-phosphate (1-18:1, 2-16:1) → phosphate + phosphatidylglycerol (1-18:1, 2-16:1) | system | 3.1.3.27 | KQC43474.1 | -
r_2551: CL synthase (1-16:0, 2-16:1, 3-18:1, 4-16:1), mitochondrial membrane | CDP-diacylglycerol (1-16:0, 2-16:1) + phosphatidylglycerol (1-18:1, 2-16:1) → CMP + H+ + cardiolipin (1-16:0, 2-16:1, 3-18:1, 4-16:1) | system | 2.7.8.41 | KQC45093.1 | -
r_2557: CL synthase (1-16:1, 2-16:1, 3-18:1, 4-16:1), mitochondrial membrane | CDP-diacylglycerol (1-16:1, 2-16:1) + phosphatidylglycerol (1-18:1, 2-16:1) → CMP + H+ + cardiolipin (1-16:1, 2-16:1, 3-18:1, 4-16:1) | system | 2.7.8.41 | KQC45093.1 | -
r_2563: CL synthase (1-18:0, 2-16:1, 3-18:1, 4-16:1), mitochondrial membrane | CDP-diacylglycerol (1-18:0, 2-16:1) + phosphatidylglycerol (1-18:1, 2-16:1) → CMP + H+ + cardiolipin (1-18:0, 2-16:1, 3-18:1, 4-16:1) | system | 2.7.8.41 | KQC45093.1 | -
r_2569: CL synthase (1-18:1, 2-16:1, 3-18:1, 4-16:1), mitochondrial membrane | CDP-diacylglycerol (1-18:1, 2-16:1) + phosphatidylglycerol (1-18:1, 2-16:1) → CMP + H+ + cardiolipin (1-18:1, 2-16:1, 3-18:1, 4-16:1) | system | 2.7.8.41 | KQC45093.1 | -
r_2575: CL synthase (1-16:0, 2-18:1, 3-18:1, 4-16:1), mitochondrial membrane | CDP-diacylglycerol (1-16:0, 2-18:1) + phosphatidylglycerol (1-18:1, 2-16:1) → CMP + H+ + cardiolipin (1-16:0, 2-18:1, 3-18:1, 4-16:1) | system | 2.7.8.41 | KQC45093.1 | -
r_2581: CL synthase (1-16:1, 2-18:1, 3-18:1, 4-16:1), mitochondrial membrane | CDP-diacylglycerol (1-16:1, 2-18:1) + phosphatidylglycerol (1-18:1, 2-16:1) → CMP + H+ + cardiolipin (1-16:1, 2-18:1, 3-18:1, 4-16:1) | system | 2.7.8.41 | KQC45093.1 | -
r_3101: PG phospholipase C (1-18:1, 2-16:1), mitochondrial membrane | water + phosphatidylglycerol (1-18:1, 2-16:1) → glycerol 3-phosphate + H+ + diglyceride (1-18:1, 2-16:1) | system | 3.1.4.- | KQC40435.1 | -
r_2541: phosphatidylglycerolphosphate synthase (1-16:1, 2-18:1), mitochondrial membrane | glycerol 3-phosphate + CDP-diacylglycerol (1-16:1, 2-18:1) → CMP + H+ + 3-(3-sn-phosphatidyl)-sn-glycerol 1-phosphate (1-16:1, 2-18:1) | system | 2.7.8.5 | KQC45272.1 | -
r_2547: PGP phosphatase (1-16:1, 2-18:1), mitochondrial membrane | water + 3-(3-sn-phosphatidyl)-sn-glycerol 1-phosphate (1-16:1, 2-18:1) → phosphate + phosphatidylglycerol (1-16:1, 2-18:1) | system | 3.1.3.27 | KQC43474.1 | -
r_2553: CL synthase (1-16:0, 2-16:1, 3-16:1, 4-18:1), mitochondrial membrane | CDP-diacylglycerol (1-16:0, 2-16:1) + phosphatidylglycerol (1-16:1, 2-18:1) → CMP + H+ + cardiolipin (1-16:0, 2-16:1, 3-16:1, 4-18:1) | system | 2.7.8.41 | KQC45093.1 | -
r_2559: CL synthase (1-16:1, 2-16:1, 3-16:1, 4-18:1), mitochondrial membrane | CDP-diacylglycerol (1-16:1, 2-16:1) + phosphatidylglycerol (1-16:1, 2-18:1) → CMP + H+ + cardiolipin (1-16:1, 2-16:1, 3-16:1, 4-18:1) | system | 2.7.8.41 | KQC45093.1 | -
r_2565: CL synthase (1-18:0, 2-16:1, 3-16:1, 4-18:1), mitochondrial membrane | CDP-diacylglycerol (1-18:0, 2-16:1) + phosphatidylglycerol (1-16:1, 2-18:1) → CMP + H+ + cardiolipin (1-18:0, 2-16:1, 3-16:1, 4-18:1) | system | 2.7.8.41 | KQC45093.1 | -
r_2571: CL synthase (1-18:1, 2-16:1, 3-16:1, 4-18:1), mitochondrial membrane | CDP-diacylglycerol (1-18:1, 2-16:1) + phosphatidylglycerol (1-16:1, 2-18:1) → CMP + H+ + cardiolipin (1-18:1, 2-16:1, 3-16:1, 4-18:1) | system | 2.7.8.41 | KQC45093.1 | -
r_2577: CL synthase (1-16:0, 2-18:1, 3-16:1, 4-18:1), mitochondrial membrane | CDP-diacylglycerol (1-16:0, 2-18:1) + phosphatidylglycerol (1-16:1, 2-18:1) → CMP + H+ + cardiolipin (1-16:0, 2-18:1, 3-16:1, 4-18:1) | system | 2.7.8.41 | KQC45093.1 | -
r_2583: CL synthase (1-16:1, 2-18:1, 3-16:1, 4-18:1), mitochondrial membrane | CDP-diacylglycerol (1-16:1, 2-18:1) + phosphatidylglycerol (1-16:1, 2-18:1) → CMP + H+ + cardiolipin (1-16:1, 2-18:1, 3-16:1, 4-18:1) | system | 2.7.8.41 | KQC45093.1 | -
r_3103: PG phospholipase C (1-16:1, 2-18:1), mitochondrial membrane | water + phosphatidylglycerol (1-16:1, 2-18:1) → glycerol 3-phosphate + H+ + diglyceride (1-16:1, 2-18:1) | system | 3.1.4.- | KQC40435.1 | -
r_2517: DAG kinase (1-16:1, 2-18:1), ER membrane | CTP + diglyceride (1-16:1, 2-18:1) → CDP + H+ + phosphatidate (1-16:1, 2-18:1) | system | 2.7.1.174 | KQC40864.1 | -
r_2347: PA phosphatase (1-16:1, 2-18:1), ER membrane | water + phosphatidate (1-16:1, 2-18:1) → phosphate + diglyceride (1-16:1, 2-18:1) | system | 3.1.3.-, 3.1.3.4, 3.1.3.81 | KQC41915.1 or KQC44507.1 or KQC44708.1 | -
r_2525: ethanolaminephosphotransferase (1-16:1, 2-18:1), ER membrane | CDP-ethanolamine + diglyceride (1-16:1, 2-18:1) → CMP + H+ + phosphatidylethanolamine (1-16:1, 2-18:1) | system | 2.7.8.1, 2.7.8.2 | KQC41468.1 or KQC43452.1 | -
r_2493: PE methyltransferase (1-16:1, 2-18:1), ER membrane | S-adenosyl-L-methionine + phosphatidylethanolamine (1-16:1, 2-18:1) → H+ + S-adenosyl-L-homocysteine + phosphatidyl-N-methylethanolamine (1-16:1, 2-18:1) | system | 2.1.1.17, 2.1.1.71 | KQC42909.1 or KQC43738.1 | -
r_2501: phosphatidyl-N-methylethanolamine methyltransferase (1-16:1, 2-18:1), ER membrane | S-adenosyl-L-methionine + phosphatidyl-N-methylethanolamine (1-16:1, 2-18:1) → H+ + S-adenosyl-L-homocysteine + phosphatidyl-N,N-dimethylethanolamine (1-16:1, 2-18:1) | system | 2.1.1.17, 2.1.1.71 | KQC42909.1 | -
r_2509: phosphatidyl-N,N-dimethylethanolamine methyltransferase (1-16:1, 2-18:1), ER membrane | S-adenosyl-L-methionine + phosphatidyl-N,N-dimethylethanolamine (1-16:1, 2-18:1) → H+ + S-adenosyl-L-homocysteine + phosphatidylcholine (1-16:1, 2-18:1) | system | 2.1.1.17, 2.1.1.71 | KQC42909.1 | -
r_3027: PC phospholipase B (1-16:1, 2-18:1), ER membrane | water + phosphatidylcholine (1-16:1, 2-18:1) → H+ + oleate + 1-acylglycerophosphocholine (16:1) | system | 3.1.1.3, 3.1.1.5 | KQC41069.1 or KQC41147.1 or KQC41715.1 or KQC41772.1 or KQC41773.1 or KQC42546.1 | -
r_3109: PC phospholipase D (1-16:1, 2-18:1), cell envelope | water + phosphatidylcholine (1-16:1, 2-18:1) → choline + H+ + phosphatidate (1-16:1, 2-18:1) | system | 3.1.4.4 | KQC42600.1 | -
r_2437: CDP-diacylglycerol synthase (1-16:1, 2-18:1), ER membrane | CTP + H+ + phosphatidate (1-16:1, 2-18:1) ⇌ diphosphate + CDP-diacylglycerol (1-16:1, 2-18:1) | system | 2.7.7.41 | KQC45446.1 | -
r_2451: PS synthase (1-16:1, 2-18:1), ER membrane | L-serine + CDP-diacylglycerol (1-16:1, 2-18:1) → CMP + H+ + phosphatidyl-L-serine (1-16:1, 2-18:1) | system | 2.7.8.8 | KQC44337.1 | -
r_2469: PS decarboxylase (1-16:1, 2-18:1), mitochondrial membrane | H+ + phosphatidyl-L-serine (1-16:1, 2-18:1) → carbon dioxide + phosphatidylethanolamine (1-16:1, 2-18:1) | system | 4.1.1.65 | KQC41502.1 or KQC43726.1 | -
r_3051: PE phospholipase B (1-16:1, 2-18:1), cell envelope | water + phosphatidylethanolamine (1-16:1, 2-18:1) → H+ + oleate + 1-acylglycerophosphoethanolamine (16:1) | system | 3.1.1.3, 3.1.1.5 | KQC41069.1 or KQC41147.1 or KQC41772.1 or KQC41773.1 or KQC42546.1 | -
r_3063: PS phospholipase B (1-16:1, 2-18:1), cell envelope | water + phosphatidyl-L-serine (1-16:1, 2-18:1) → H+ + oleate + 1-acylglycerophosphoserine (16:1) | system | 3.1.1.5 | KQC41147.1 or KQC41772.1 or KQC41773.1 | -
r_2459: PI synthase (1-16:1, 2-18:1), ER membrane | myo-inositol + CDP-diacylglycerol (1-16:1, 2-18:1) → CMP + H+ + 1-phosphatidyl-1D-myo-inositol (1-16:1, 2-18:1) | system | 2.7.8.11 | KQC40712.1 | -
r_3075: PI phospholipase B (1-16:1, 2-18:1), cell envelope | water + 1-phosphatidyl-1D-myo-inositol (1-16:1, 2-18:1) → H+ + oleate + 1-acylglycerophosphoinositol (16:1) | system | 3.1.1.5 | KQC41147.1 or KQC41772.1 or KQC41773.1 | -
r_2533: cholinephosphotransferase (1-16:1, 2-18:1), ER membrane | CDP-choline + diglyceride (1-16:1, 2-18:1) → CMP + H+ + phosphatidylcholine (1-16:1, 2-18:1) | system | 2.7.8.1, 2.7.8.2 | KQC41468.1 or KQC43452.1 | -
r_2523: ethanolaminephosphotransferase (1-18:1, 2-16:1), ER membrane | CDP-ethanolamine + diglyceride (1-18:1, 2-16:1) → CMP + H+ + phosphatidylethanolamine (1-18:1, 2-16:1) | system | 2.7.8.1, 2.7.8.2 | KQC41468.1 or KQC43452.1 | -
r_2531: cholinephosphotransferase (1-18:1, 2-16:1), ER membrane | CDP-choline + diglyceride (1-18:1, 2-16:1) → CMP + H+ + phosphatidylcholine (1-18:1, 2-16:1) | system | 2.7.8.1, 2.7.8.2 | KQC41468.1 or KQC43452.1 | -
r_2339: 1-acyl-sn-glycerol-3-phosphate acyltransferase (1-18:1, 2-18:1), ER membrane | oleoyl-CoA + 1-acyl-sn-glycerol 3-phosphate (18:1) → coenzyme A + phosphatidate (1-18:1, 2-18:1) | system | 2.3.1.23, 2.3.1.51, 3.1.1.3 | KQC40985.1 or KQC41069.1 or KQC42546.1 or KQC45008.1 | -
r_2351: PA phosphatase (1-18:1, 2-18:1), ER membrane | water + phosphatidate (1-18:1, 2-18:1) → phosphate + diglyceride (1-18:1, 2-18:1) | system | 3.1.3.-, 3.1.3.4, 3.1.3.81 | KQC41915.1 or KQC44507.1 or KQC44708.1 | -
r_2519: DAG kinase (1-18:1, 2-18:1), ER membrane | CTP + diglyceride (1-18:1, 2-18:1) → CDP + H+ + phosphatidate (1-18:1, 2-18:1) | system | 2.7.1.174 | KQC40864.1 | -
r_2439: CDP-diacylglycerol synthase (1-18:1, 2-18:1), ER membrane | CTP + H+ + phosphatidate (1-18:1, 2-18:1) ⇌ diphosphate + CDP-diacylglycerol (1-18:1, 2-18:1) | system | 2.7.7.41 | KQC45446.1 | -
r_2453: PS synthase (1-18:1, 2-18:1), ER membrane | L-serine + CDP-diacylglycerol (1-18:1, 2-18:1) → CMP + H+ + phosphatidyl-L-serine (1-18:1, 2-18:1) | system | 2.7.8.8 | KQC44337.1 | -
r_2471: PS decarboxylase (1-18:1, 2-18:1), mitochondrial membrane | H+ + phosphatidyl-L-serine (1-18:1, 2-18:1) → carbon dioxide + phosphatidylethanolamine (1-18:1, 2-18:1) | system | 4.1.1.65 | KQC41502.1 or KQC43726.1 | -
r_2495: PE methyltransferase (1-18:1, 2-18:1), ER membrane | S-adenosyl-L-methionine + phosphatidylethanolamine (1-18:1, 2-18:1) → H+ + S-adenosyl-L-homocysteine + phosphatidyl-N-methylethanolamine (1-18:1, 2-18:1) | system | 2.1.1.17, 2.1.1.71 | KQC42909.1 or KQC43738.1 | -
r_2503: phosphatidyl-N-methylethanolamine methyltransferase (1-18:1, 2-18:1), ER membrane | S-adenosyl-L-methionine + phosphatidyl-N-methylethanolamine (1-18:1, 2-18:1) → H+ + S-adenosyl-L-homocysteine + phosphatidyl-N,N-dimethylethanolamine (1-18:1, 2-18:1) | system | 2.1.1.17, 2.1.1.71 | KQC42909.1 | -
r_2511: phosphatidyl-N,N-dimethylethanolamine methyltransferase (1-18:1, 2-18:1), ER membrane | S-adenosyl-L-methionine + phosphatidyl-N,N-dimethylethanolamine (1-18:1, 2-18:1) → H+ + S-adenosyl-L-homocysteine + phosphatidylcholine (1-18:1, 2-18:1) | system | 2.1.1.17, 2.1.1.71 | KQC42909.1 | -
r_3029: PC phospholipase B (1-18:1, 2-18:1), ER membrane | water + phosphatidylcholine (1-18:1, 2-18:1) → H+ + oleate + 1-acylglycerophosphocholine (18:1) | system | 3.1.1.3, 3.1.1.5 | KQC41069.1 or KQC41147.1 or KQC41715.1 or KQC41772.1 or KQC41773.1 or KQC42546.1 | -
r_3111: PC phospholipase D (1-18:1, 2-18:1), cell envelope | water + phosphatidylcholine (1-18:1, 2-18:1) → choline + H+ + phosphatidate (1-18:1, 2-18:1) | system | 3.1.4.4 | KQC42600.1 | -
r_3053: PE phospholipase B (1-18:1, 2-18:1), cell envelope | water + phosphatidylethanolamine (1-18:1, 2-18:1) → H+ + oleate + 1-acylglycerophosphoethanolamine (18:1) | system | 3.1.1.3, 3.1.1.5 | KQC41069.1 or KQC41147.1 or KQC41772.1 or KQC41773.1 or KQC42546.1 | -
r_3065: PS phospholipase B (1-18:1, 2-18:1), cell envelope | water + phosphatidyl-L-serine (1-18:1, 2-18:1) → H+ + oleate + 1-acylglycerophosphoserine (18:1) | system | 3.1.1.5 | KQC41147.1 or KQC41772.1 or KQC41773.1 | -
r_2461: PI synthase (1-18:1, 2-18:1), ER membrane | myo-inositol + CDP-diacylglycerol (1-18:1, 2-18:1) → CMP + H+ + 1-phosphatidyl-1D-myo-inositol (1-18:1, 2-18:1) | system | 2.7.8.11 | KQC40712.1 | -
r_3077: PI phospholipase B (1-18:1, 2-18:1), cell envelope | water + 1-phosphatidyl-1D-myo-inositol (1-18:1, 2-18:1) → H+ + oleate + 1-acylglycerophosphoinositol (18:1) | system | 3.1.1.5 | KQC41147.1 or KQC41772.1 or KQC41773.1 | -
r_2527: ethanolaminephosphotransferase (1-18:1, 2-18:1), ER membrane | CDP-ethanolamine + diglyceride (1-18:1, 2-18:1) → CMP + H+ + phosphatidylethanolamine (1-18:1, 2-18:1) | system | 2.7.8.1, 2.7.8.2 | KQC41468.1 or KQC43452.1 | -
r_2535: cholinephosphotransferase (1-18:1, 2-18:1), ER membrane | CDP-choline + diglyceride (1-18:1, 2-18:1) → CMP + H+ + phosphatidylcholine (1-18:1, 2-18:1) | system | 2.7.8.1, 2.7.8.2 | KQC41468.1 or KQC43452.1 | -
r_2522: ethanolaminephosphotransferase (1-18:0, 2-16:1), ER membrane | CDP-ethanolamine + diglyceride (1-18:0, 2-16:1) → CMP + H+ + phosphatidylethanolamine (1-18:0, 2-16:1) | system | 2.7.8.1, 2.7.8.2 | KQC41468.1 or KQC43452.1 | -
r_2530: cholinephosphotransferase (1-18:0, 2-16:1), ER membrane | CDP-choline + diglyceride (1-18:0, 2-16:1) → CMP + H+ + phosphatidylcholine (1-18:0, 2-16:1) | system | 2.7.8.1, 2.7.8.2 | KQC41468.1 or KQC43452.1 | -
r_2337: 1-acyl-sn-glycerol-3-phosphate acyltransferase (1-18:0, 2-18:1), ER membrane | oleoyl-CoA + 1-acyl-sn-glycerol 3-phosphate (18:0) → coenzyme A + phosphatidate (1-18:0, 2-18:1) | system | 2.3.1.23, 2.3.1.51, 3.1.1.3 | KQC40985.1 or KQC41069.1 or KQC42546.1 or KQC45008.1 | -
r_2349: PA phosphatase (1-18:0, 2-18:1), ER membrane | water + phosphatidate (1-18:0, 2-18:1) → phosphate + diglyceride (1-18:0, 2-18:1) | system | 3.1.3.-, 3.1.3.4, 3.1.3.81 | KQC41915.1 or KQC44507.1 or KQC44708.1 | -
r_2518: DAG kinase (1-18:0, 2-18:1), ER membrane | CTP + diglyceride (1-18:0, 2-18:1) → CDP + H+ + phosphatidate (1-18:0, 2-18:1) | system | 2.7.1.174 | KQC40864.1 | -
r_2438: CDP-diacylglycerol synthase (1-18:0, 2-18:1), ER membrane | CTP + H+ + phosphatidate (1-18:0, 2-18:1) ⇌ diphosphate + CDP-diacylglycerol (1-18:0, 2-18:1) | system | 2.7.7.41 | KQC45446.1 | -
r_2452: PS synthase (1-18:0, 2-18:1), ER membrane | L-serine + CDP-diacylglycerol (1-18:0, 2-18:1) → CMP + H+ + phosphatidyl-L-serine (1-18:0, 2-18:1) | system | 2.7.8.8 | KQC44337.1 | -
r_2470: PS decarboxylase (1-18:0, 2-18:1), mitochondrial membrane | H+ + phosphatidyl-L-serine (1-18:0, 2-18:1) → carbon dioxide + phosphatidylethanolamine (1-18:0, 2-18:1) | system | 4.1.1.65 | KQC41502.1 or KQC43726.1 | -
r_2494: PE methyltransferase (1-18:0, 2-18:1), ER membrane | S-adenosyl-L-methionine + phosphatidylethanolamine (1-18:0, 2-18:1) → H+ + S-adenosyl-L-homocysteine + phosphatidyl-N-methylethanolamine (1-18:0, 2-18:1) | system | 2.1.1.17, 2.1.1.71 | KQC42909.1 or KQC43738.1 | -
r_2502: phosphatidyl-N-methylethanolamine methyltransferase (1-18:0, 2-18:1), ER membrane | S-adenosyl-L-methionine + phosphatidyl-N-methylethanolamine (1-18:0, 2-18:1) → H+ + S-adenosyl-L-homocysteine + phosphatidyl-N,N-dimethylethanolamine (1-18:0, 2-18:1) | system | 2.1.1.17, 2.1.1.71 | KQC42909.1 | -
r_2510: phosphatidyl-N,N-dimethylethanolamine methyltransferase (1-18:0, 2-18:1), ER membrane | S-adenosyl-L-methionine + phosphatidyl-N,N-dimethylethanolamine (1-18:0, 2-18:1) → H+ + S-adenosyl-L-homocysteine + phosphatidylcholine (1-18:0, 2-18:1) | system | 2.1.1.17, 2.1.1.71 | KQC42909.1 | -
r_3028: PC phospholipase B (1-18:0, 2-18:1), ER membrane | water + phosphatidylcholine (1-18:0, 2-18:1) → H+ + oleate + 1-acylglycerophosphocholine (18:0) | system | 3.1.1.3, 3.1.1.5 | KQC41069.1 or KQC41147.1 or KQC41715.1 or KQC41772.1 or KQC41773.1 or KQC42546.1 | -
r_3110: PC phospholipase D (1-18:0, 2-18:1), cell envelope | water + phosphatidylcholine (1-18:0, 2-18:1) → choline + H+ + phosphatidate (1-18:0, 2-18:1) | system | 3.1.4.4 | KQC42600.1 | -
r_3052: PE phospholipase B (1-18:0, 2-18:1), cell envelope | water + phosphatidylethanolamine (1-18:0, 2-18:1) → H+ + oleate + 1-acylglycerophosphoethanolamine (18:0) | system | 3.1.1.3, 3.1.1.5 | KQC41069.1 or KQC41147.1 or KQC41772.1 or KQC41773.1 or KQC42546.1 | -
r_3064: PS phospholipase B (1-18:0, 2-18:1), cell envelope | water + phosphatidyl-L-serine (1-18:0, 2-18:1) → H+ + oleate + 1-acylglycerophosphoserine (18:0) | system | 3.1.1.5 | KQC41147.1 or KQC41772.1 or KQC41773.1 | -
r_2460: PI synthase (1-18:0, 2-18:1), ER membrane | myo-inositol + CDP-diacylglycerol (1-18:0, 2-18:1) → CMP + H+ + 1-phosphatidyl-1D-myo-inositol (1-18:0, 2-18:1) | system | 2.7.8.11 | KQC40712.1 | -
r_3076: PI phospholipase B (1-18:0, 2-18:1), cell envelope | water + 1-phosphatidyl-1D-myo-inositol (1-18:0, 2-18:1) → H+ + oleate + 1-acylglycerophosphoinositol (18:0) | system | 3.1.1.5 | KQC41147.1 or KQC41772.1 or KQC41773.1 | -
r_2526: ethanolaminephosphotransferase (1-18:0, 2-18:1), ER membrane | CDP-ethanolamine + diglyceride (1-18:0, 2-18:1) → CMP + H+ + phosphatidylethanolamine (1-18:0, 2-18:1) | system | 2.7.8.1, 2.7.8.2 | KQC41468.1 or KQC43452.1 | -
r_2534: cholinephosphotransferase (1-18:0, 2-18:1), ER membrane | CDP-choline + diglyceride (1-18:0, 2-18:1) → CMP + H+ + phosphatidylcholine (1-18:0, 2-18:1) | system | 2.7.8.1, 2.7.8.2 | KQC41468.1 or KQC43452.1 | -
r_2521: ethanolaminephosphotransferase (1-16:1, 2-16:1), ER membrane | CDP-ethanolamine + diglyceride (1-16:1, 2-16:1) → CMP + H+ + phosphatidylethanolamine (1-16:1, 2-16:1) | system | 2.7.8.1, 2.7.8.2 | KQC41468.1 or KQC43452.1 | -
r_2529: cholinephosphotransferase (1-16:1, 2-16:1), ER membrane | CDP-choline + diglyceride (1-16:1, 2-16:1) → CMP + H+ + phosphatidylcholine (1-16:1, 2-16:1) | system | 2.7.8.1, 2.7.8.2 | KQC41468.1 or KQC43452.1 | -
r_2335: 1-acyl-sn-glycerol-3-phosphate acyltransferase (1-16:1, 2-18:1), ER membrane | oleoyl-CoA + 1-acyl-sn-glycerol 3-phosphate (16:1) → coenzyme A + phosphatidate (1-16:1, 2-18:1) | system | 2.3.1.23, 2.3.1.51, 3.1.1.3 | KQC40985.1 or KQC41069.1 or KQC42546.1 or KQC45008.1 | -
r_2524: ethanolaminephosphotransferase (1-16:0, 2-18:1), ER membrane | CDP-ethanolamine + diglyceride (1-16:0, 2-18:1) → CMP + H+ + phosphatidylethanolamine (1-16:0, 2-18:1) | system | 2.7.8.1, 2.7.8.2 | KQC41468.1 or KQC43452.1 | -
r_2532: cholinephosphotransferase (1-16:0, 2-18:1), ER membrane | CDP-choline + diglyceride (1-16:0, 2-18:1) → CMP + H+ + phosphatidylcholine (1-16:0, 2-18:1) | system | 2.7.8.1, 2.7.8.2 | KQC41468.1 or KQC43452.1 | -
r_2312: dihydroxyacetone phosphate acyltransferase (16:0), ER membrane | dihydroxyacetone phosphate + palmitoyl-CoA → coenzyme A + acylglycerone phosphate (16:0) | system | 2.3.1.15, 2.3.1.42 | KQC42568.1 or KQC45408.1 or KQC45409.1 | -
r_2324: acyl dhap reductase (16:0), ER membrane | H+ + NADPH + acylglycerone phosphate (16:0) → NADP(+) + 1-acyl-sn-glycerol 3-phosphate (16:0) | system | 1.1.1.101 | KQC43320.1 | -
r_2313: dihydroxyacetone phosphate acyltransferase (16:1), ER membrane | dihydroxyacetone phosphate + palmitoleoyl-CoA(4-) → coenzyme A + acylglycerone phosphate (16:1) | system | 2.3.1.15, 2.3.1.42 | KQC42568.1 or KQC45408.1 or KQC45409.1 | -
r_2325: acyl dhap reductase (16:1), ER membrane | H+ + NADPH + acylglycerone phosphate (16:1) → NADP(+) + 1-acyl-sn-glycerol 3-phosphate (16:1) | system | 1.1.1.101 | KQC43320.1 | -
r_2314: dihydroxyacetone phosphate acyltransferase (18:0), ER membrane | dihydroxyacetone phosphate + stearoyl-CoA → coenzyme A + acylglycerone phosphate (18:0) | system | 2.3.1.15, 2.3.1.42 | KQC42568.1 or KQC45408.1 | -
r_2326: acyl dhap reductase (18:0), ER membrane | H+ + NADPH + acylglycerone phosphate (18:0) → NADP(+) + 1-acyl-sn-glycerol 3-phosphate (18:0) | system | 1.1.1.101 | KQC43320.1 | -
r_2315: dihydroxyacetone phosphate acyltransferase (18:1), ER membrane | dihydroxyacetone phosphate + oleoyl-CoA → coenzyme A + acylglycerone phosphate (18:1) | system | 2.3.1.15, 2.3.1.42 | KQC42568.1 or KQC45408.1 | -
r_2327: acyl dhap reductase (18:1), ER membrane | H+ + NADPH + acylglycerone phosphate (18:1) → NADP(+) + 1-acyl-sn-glycerol 3-phosphate (18:1) | system | 1.1.1.101 | KQC43320.1 | -
r_3224: DGPP phosphatase (1-16:0, 2-16:1), vacuolar membrane | water + 1,2-diacylglycerol 3-diphosphate (1-16:0, 2-16:1) → H+ + phosphate + phosphatidate (1-16:0, 2-16:1) | system | 3.1.3.-, 3.1.3.4, 3.1.3.81 | KQC44507.1 or KQC44708.1 | -
r_3225: DGPP phosphatase (1-16:1, 2-16:1), vacuolar membrane | water + 1,2-diacylglycerol 3-diphosphate (1-16:1, 2-16:1) → H+ + phosphate + phosphatidate (1-16:1, 2-16:1) | system | 3.1.3.-, 3.1.3.4, 3.1.3.81 | KQC44507.1 or KQC44708.1 | -
r_3226: DGPP phosphatase (1-18:0, 2-16:1), vacuolar membrane | water + 1,2-diacylglycerol 3-diphosphate (1-18:0, 2-16:1) → H+ + phosphate + phosphatidate (1-18:0, 2-16:1) | system | 3.1.3.-, 3.1.3.4, 3.1.3.81 | KQC44507.1 or KQC44708.1 | -
r_3227: DGPP phosphatase (1-18:1, 2-16:1), vacuolar membrane | water + 1,2-diacylglycerol 3-diphosphate (1-18:1, 2-16:1) → H+ + phosphate + phosphatidate (1-18:1, 2-16:1) | system | 3.1.3.-, 3.1.3.4, 3.1.3.81 | KQC44507.1 or KQC44708.1 | -
r_3228: DGPP phosphatase (1-16:0, 2-18:1), vacuolar membrane | water + 1,2-diacylglycerol 3-diphosphate (1-16:0, 2-18:1) → H+ + phosphate + phosphatidate (1-16:0, 2-18:1) | system | 3.1.3.-, 3.1.3.4, 3.1.3.81 | KQC44507.1 or KQC44708.1 | -
r_3229: DGPP phosphatase (1-16:1, 2-18:1), vacuolar membrane | water + 1,2-diacylglycerol 3-diphosphate (1-16:1, 2-18:1) → H+ + phosphate + phosphatidate (1-16:1, 2-18:1) | system | 3.1.3.-, 3.1.3.4, 3.1.3.81 | KQC44507.1 or KQC44708.1 | -
r_3230: DGPP phosphatase (1-18:0, 2-18:1), vacuolar membrane | water + 1,2-diacylglycerol 3-diphosphate (1-18:0, 2-18:1) → H+ + phosphate + phosphatidate (1-18:0, 2-18:1) | system | 3.1.3.-, 3.1.3.4, 3.1.3.81 | KQC44507.1 or KQC44708.1 | -
r_3231: DGPP phosphatase (1-18:1, 2-18:1), vacuolar membrane | water + 1,2-diacylglycerol 3-diphosphate (1-18:1, 2-18:1) → H+ + phosphate + phosphatidate (1-18:1, 2-18:1) | system | 3.1.3.-, 3.1.3.4, 3.1.3.81 | KQC44507.1 or KQC44708.1 | -
r_3264: TAG lipase (1-16:0, 2-16:1, 3-16:0), lipid particle | water + triglyceride (1-16:0, 2-16:1, 3-16:0) → H+ + palmitate + diglyceride (1-16:0, 2-16:1) | system | 3.1.1.-, 3.1.1.3 | KQC41069.1 or KQC42058.1 or KQC42546.1 or KQC45218.1 or KQC45605.1 | -
r_3265: TAG lipase (1-16:0, 2-16:1, 3-16:1), lipid particle | water + triglyceride (1-16:0, 2-16:1, 3-16:1) → H+ + palmitoleate + diglyceride (1-16:0, 2-16:1) | system | 3.1.1.-, 3.1.1.3 | KQC41069.1 or KQC42058.1 or KQC42546.1 or KQC45605.1 | -
r_3266: TAG lipase (1-16:0, 2-16:1, 3-18:0), lipid particle | water + triglyceride (1-16:0, 2-16:1, 3-18:0) → H+ + stearate + diglyceride (1-16:0, 2-16:1) | system | 3.1.1.-, 3.1.1.3 | KQC41069.1 or KQC42058.1 or KQC42546.1 or KQC45605.1 | -
r_3267: TAG lipase (1-16:0, 2-16:1, 3-18:1), lipid particle | water + triglyceride (1-16:0, 2-16:1, 3-18:1) → H+ + oleate + diglyceride (1-16:0, 2-16:1) | system | 3.1.1.-, 3.1.1.3 | KQC41069.1 or KQC42058.1 or KQC42546.1 or KQC45605.1 | -
r_3268: TAG lipase (1-16:1, 2-16:1, 3-16:0), lipid particle | water + triglyceride (1-16:1, 2-16:1, 3-16:0) → H+ + palmitate + diglyceride (1-16:1, 2-16:1) | system | 3.1.1.-, 3.1.1.3 | KQC41069.1 or KQC42058.1 or KQC42546.1 or KQC45605.1 | -
r_3269: TAG lipase (1-16:1, 2-16:1, 3-16:1), lipid particle | water + triglyceride (1-16:1, 2-16:1, 3-16:1) → H+ + palmitoleate + diglyceride (1-16:1, 2-16:1) | system | 3.1.1.-, 3.1.1.3 | KQC41069.1 or KQC42058.1 or KQC42546.1 or KQC45605.1 | -
r_3270: TAG lipase (1-16:1, 2-16:1, 3-18:0), lipid particle | water + triglyceride (1-16:1, 2-16:1, 3-18:0) → H+ + stearate + diglyceride (1-16:1, 2-16:1) | system | 3.1.1.-, 3.1.1.3 | KQC41069.1 or KQC42058.1 or KQC42546.1 or KQC45605.1 | -
r_3271: TAG lipase (1-16:1, 2-16:1, 3-18:1), lipid particle | water + triglyceride (1-16:1, 2-16:1, 3-18:1) → H+ + oleate + diglyceride (1-16:1, 2-16:1) | system | 3.1.1.-, 3.1.1.3 | KQC41069.1 or KQC42058.1 or KQC42546.1 or KQC45605.1 | -
r_3272: TAG lipase (1-18:0, 2-16:1, 3-16:0), lipid particle | water + triglyceride (1-18:0, 2-16:1, 3-16:0) → H+ + palmitate + diglyceride (1-18:0, 2-16:1) | system | 3.1.1.-, 3.1.1.3 | KQC41069.1 or KQC42058.1 or KQC42546.1 or KQC45605.1 | -
r_3273: TAG lipase (1-18:0, 2-16:1, 3-16:1), lipid particle | water + triglyceride (1-18:0, 2-16:1, 3-16:1) → H+ + palmitoleate + diglyceride (1-18:0, 2-16:1) | system | 3.1.1.-, 3.1.1.3 | KQC41069.1 or KQC42058.1 or KQC42546.1 or KQC45605.1 | -
r_3274: TAG lipase (1-18:0, 2-16:1, 3-18:0), lipid particle | water + triglyceride (1-18:0, 2-16:1, 3-18:0) → H+ + stearate + diglyceride (1-18:0, 2-16:1) | system | 3.1.1.-, 3.1.1.3 | KQC41069.1 or KQC42058.1 or KQC42546.1 or KQC45605.1 | -
r_3275: TAG lipase (1-18:0, 2-16:1, 3-18:1), lipid particle | water + triglyceride (1-18:0, 2-16:1, 3-18:1) → H+ + oleate + diglyceride (1-18:0, 2-16:1) | system | 3.1.1.-, 3.1.1.3 | KQC41069.1 or KQC42058.1 or KQC42546.1 or KQC45605.1 | -
r_3276: TAG lipase (1-18:1, 2-16:1, 3-16:0), lipid particle | water + triglyceride (1-18:1, 2-16:1, 3-16:0) → H+ + palmitate + diglyceride (1-18:1, 2-16:1) | system | 3.1.1.-, 3.1.1.3 | KQC41069.1 or KQC42058.1 or KQC42546.1 or KQC45605.1 | -
r_3277: TAG lipase (1-18:1, 2-16:1, 3-16:1), lipid particle | water + triglyceride (1-18:1, 2-16:1, 3-16:1) → H+ + palmitoleate + diglyceride (1-18:1, 2-16:1) | system | 3.1.1.-, 3.1.1.3 | KQC41069.1 or KQC42058.1 or KQC42546.1 or KQC45605.1 | -
r_3278: TAG lipase (1-18:1, 2-16:1, 3-18:0), lipid particle | water + triglyceride (1-18:1, 2-16:1, 3-18:0) → H+ + stearate + diglyceride (1-18:1, 2-16:1) | system | 3.1.1.-, 3.1.1.3 | KQC41069.1 or KQC42058.1 or KQC42546.1 or KQC45605.1 | -
r_3279: TAG lipase (1-18:1, 2-16:1, 3-18:1), lipid particle | water + triglyceride (1-18:1, 2-16:1, 3-18:1) → H+ + oleate + diglyceride (1-18:1, 2-16:1) | system | 3.1.1.-, 3.1.1.3 | KQC41069.1 or KQC42058.1 or KQC42546.1 or KQC45605.1 | -
r_3280: TAG lipase (1-16:0, 2-18:1, 3-16:0), lipid particle | water + triglyceride (1-16:0, 2-18:1, 3-16:0) → H+ + palmitate + diglyceride (1-16:0, 2-18:1) | system | 3.1.1.-, 3.1.1.3 | KQC41069.1 or KQC42058.1 or KQC42546.1 or KQC45605.1 | -
r_3281: TAG lipase (1-16:0, 2-18:1, 3-16:1), lipid particle | water + triglyceride (1-16:0, 2-18:1, 3-16:1) → H+ + palmitoleate + diglyceride (1-16:0, 2-18:1) | system | 3.1.1.-, 3.1.1.3 | KQC41069.1 or KQC42058.1 or KQC42546.1 or KQC45605.1 | -
r_3282: TAG lipase (1-16:0, 2-18:1, 3-18:0), lipid particle | water + triglyceride (1-16:0, 2-18:1, 3-18:0) → H+ + stearate + diglyceride (1-16:0, 2-18:1) | system | 3.1.1.-, 3.1.1.3 | KQC41069.1 or KQC42058.1 or KQC42546.1 or KQC45605.1 | -
r_3283: TAG lipase (1-16:0, 2-18:1, 3-18:1), lipid particle | water + triglyceride (1-16:0, 2-18:1, 3-18:1) → H+ + oleate + diglyceride (1-16:0, 2-18:1) | system | 3.1.1.-, 3.1.1.3 | KQC41069.1 or KQC42058.1 or KQC42546.1 or KQC45605.1 | -
r_3284: TAG lipase (1-16:1, 2-18:1, 3-16:0), lipid particle | water + triglyceride (1-16:1, 2-18:1, 3-16:0) → H+ + palmitate + diglyceride (1-16:1, 2-18:1) | system | 3.1.1.-, 3.1.1.3 | KQC41069.1 or KQC42058.1 or KQC42546.1 or KQC45605.1 | -
r_3285: TAG lipase (1-16:1, 2-18:1, 3-16:1), lipid particle | water + triglyceride (1-16:1, 2-18:1, 3-16:1) → H+ + palmitoleate + diglyceride (1-16:1, 2-18:1) | system | 3.1.1.-, 3.1.1.3 | KQC41069.1 or KQC42058.1 or KQC42546.1 or KQC45605.1 | -
r_3286: TAG lipase (1-16:1, 2-18:1, 3-18:0), lipid particle | water + triglyceride (1-16:1, 2-18:1, 3-18:0) → H+ + stearate + diglyceride (1-16:1, 2-18:1) | system | 3.1.1.-, 3.1.1.3 | KQC41069.1 or KQC42058.1 or KQC42546.1 or KQC45605.1 | -
r_3287: TAG lipase (1-16:1, 2-18:1, 3-18:1), lipid particle | water + triglyceride (1-16:1, 2-18:1, 3-18:1) → H+ + oleate + diglyceride (1-16:1, 2-18:1) | system | 3.1.1.-, 3.1.1.3 | KQC41069.1 or KQC42058.1 or KQC42546.1 or KQC45605.1 | -
r_3288: TAG lipase (1-18:0, 2-18:1, 3-16:0), lipid particle | water + triglyceride (1-18:0, 2-18:1, 3-16:0) → H+ + palmitate + diglyceride (1-18:0, 2-18:1) | system | 3.1.1.-, 3.1.1.3 | KQC41069.1 or KQC42058.1 or KQC42546.1 or KQC45605.1 | -
r_3289: TAG lipase (1-18:0, 2-18:1, 3-16:1), lipid particle | water + triglyceride (1-18:0, 2-18:1, 3-16:1) → H+ + palmitoleate + diglyceride (1-18:0, 2-18:1) | system | 3.1.1.-, 3.1.1.3 | KQC41069.1 or KQC42058.1 or KQC42546.1 or KQC45605.1 | -
r_3290: TAG lipase (1-18:0, 2-18:1, 3-18:0), lipid particle | water + triglyceride (1-18:0, 2-18:1, 3-18:0) → H+ + stearate + diglyceride (1-18:0, 2-18:1) | system | 3.1.1.-, 3.1.1.3 | KQC41069.1 or KQC42058.1 or KQC42546.1 or KQC45605.1 | -
r_3291: TAG lipase (1-18:0, 2-18:1, 3-18:1), lipid particle | water + triglyceride (1-18:0, 2-18:1, 3-18:1) → H+ + oleate + diglyceride (1-18:0, 2-18:1) | system | 3.1.1.-, 3.1.1.3 | KQC41069.1 or KQC42058.1 or KQC42546.1 or KQC45605.1 | -
r_3292: TAG lipase (1-18:1, 2-18:1, 3-16:0), lipid particle | water + triglyceride (1-18:1, 2-18:1, 3-16:0) → H+ + palmitate + diglyceride (1-18:1, 2-18:1) | system | 3.1.1.-, 3.1.1.3 | KQC41069.1 or KQC42058.1 or KQC42546.1 or KQC45605.1 | -
r_3293: TAG lipase (1-18:1, 2-18:1, 3-16:1), lipid particle | water + triglyceride (1-18:1, 2-18:1, 3-16:1) → H+ + palmitoleate + diglyceride (1-18:1, 2-18:1) | system | 3.1.1.-, 3.1.1.3 | KQC41069.1 or KQC42058.1 or KQC42546.1 or KQC45605.1 | -
r_3294: TAG lipase (1-18:1, 2-18:1, 3-18:0), lipid particle | water + triglyceride (1-18:1, 2-18:1, 3-18:0) → H+ + stearate + diglyceride (1-18:1, 2-18:1) | system | 3.1.1.-, 3.1.1.3 | KQC41069.1 or KQC42058.1 or KQC42546.1 or KQC45605.1 | -
r_3295: TAG lipase (1-18:1, 2-18:1, 3-18:1), lipid particle | water + triglyceride (1-18:1, 2-18:1, 3-18:1) → H+ + oleate + diglyceride (1-18:1, 2-18:1) | system | 3.1.1.-, 3.1.1.3 | KQC41069.1 or KQC42058.1 or KQC42546.1 or KQC45605.1 | -